AGORA2 Klebsiella pneumoniae subsp pneumoniae KPNIH11: N-glycan degradation
Organism: Klebsiella pneumoniae subsp pneumoniae KPNIH11
10 reactions and 16 genes.
Reactions are grouped by the subsystem they have in other AGORA2 strains.

- alpha-L-Fucoside + Water <-> L-fucose + alcohol in the cytoplasm. alpha-L-fucoside fucohydrolase, encoded by WP_002888696.1.
- CMP-N-acetyl-beta-neuraminate(2-) + alpha-N-acetylneuraminosyl-(2->3)-beta-D-galactosyl-(1->4)-beta-D-glucosylceramide(1-) <-> CMP + GD3 + proton in the cytoplasm. CMP-N-acetylneuraminate:alpha-N-acetylneuraminyl-2,3-beta-D-galactoside alpha-2,8-N-acetylneuraminyltransferase, encoded by KPNIH11_RS23515 or WP_004151341.1.
- alpha-N-Acetylneuraminyl-2,3-beta-D-galactosyl-R + CMP-N-acetyl-beta-neuraminate(2-) <-> alpha-N-Acetylneuraminyl-2,8-alpha-N-acetylneuraminyl-2,3-beta-D- galactosyl-R + CMP + proton in the cytoplasm. CMP-N-acetylneuraminate:alpha-N-acetylneuraminyl-2,3-beta-D-galactoside alpha-2,8-N-acetylneuraminyltransferase, encoded by KPNIH11_RS23515 or WP_004151341.1.
- N-acetylneuraminate + GT1b <-> GQ1 + Water in the cytoplasm. Acylneuraminyl hydrolase, encoded by WP_002912825.1 or WP_004151964.1 or KPNIH11_RS21400 or KPNIH11_RS13380 or KPNIH11_RS19610.
- N-acetylneuraminate + D-galactosyl-N-acylsphingosine + proton <-> N-Acetylneuraminyl-Galactosylceramide + Water in the cytoplasm. Acylneuraminyl hydrolase, encoded by KPNIH11_RS13380 or KPNIH11_RS21400 or KPNIH11_RS19610 or WP_002912825.1 or WP_004151964.1.
- beta-D-Mannoside + Water <-> D-Mannose + ROH in the cytoplasm. beta-D-mannoside mannohydrolase, encoded by KPNIH11_RS0128950.
- D-Glucoside + Water <-> D-glucose + ROH in the cytoplasm. D-Glucoside glucohydrolase (EC 3.2.1.20, 3.2.1.22), encoded by KPNIH11_RS0128950.
- D-galactopyranose 1-phosphate + Water <-> L-Galactose + hydrogenphosphate in the cytoplasm. beta-L-galactose-1-phosphate phosphohydrolase, encoded by WP_002911505.1.
- ganglioside GM1 + Water <-> N-Acetyl-D-galactosaminyl-1,4-beta-N-acetylneuraminyl-2,3-alpha-D- galactosyl-1,4-beta-D-glucosylceramide + D-Galactose in the cytoplasm. D-Galactosyl-N-acetyl-D-galactosaminyl-(N-acetylneuraminyl)-D- galactosyl-D-glucosylceramide galactohydrolase, encoded by KPNIH11_RS16205 or KPNIH11_RS04430 or KPNIH11_RS23795 or WP_002892001.1.
- D-Galactosyl-1,4-beta-D-glucosyl-R + UDP-D-galactose(2-) <-> D-Galactosyl-1,3-beta-D-galactosyl-1,4-beta-D-glucosyl-R + proton + UDP in the cytoplasm. UDP-alpha-D-galactose:D-galactosyl-(1->4)-beta-D-glucosyl-R 3-beta-galactosyltransferase, encoded by KPNIH11_RS09415 or WP_002889374.1.

Genes: WP_002888696.1, KPNIH11_RS23515, WP_004151341.1, WP_002912825.1, WP_004151964.1, KPNIH11_RS21400, KPNIH11_RS13380, KPNIH11_RS19610, KPNIH11_RS0128950, WP_002911505.1, KPNIH11_RS16205, KPNIH11_RS04430, KPNIH11_RS23795, WP_002892001.1, KPNIH11_RS09415, WP_002889374.1